One subsystem of iJN1411final (janisshin/fitPerturbData), a genome-scale metabolic model of Pseudomonas putida KT2440: 4 reactions and 4 genes.

- Nicotinamide adenine dinucleotide reduced + 2 Nitric oxide NO + 2 O2 -> H + NAD+ + 2 Nitrate in the cytosol. nitric oxide dioxygenase (EC 1.14.12.17), encoded by PP_0808.
- H + Nicotinamide adenine dinucleotide reduced + Nitrate -> H2O + NAD+ + Nitrite in the cytosol. nitrate reductase NADH (EC 1.7.1.1), encoded by PP_1703.
- 5 H + 3 Nicotinamide adenine dinucleotide reduced + Nitrite -> 2 H2O + 3 NAD+ + Ammonium in the cytosol. nitrite Reductase NADH (EC 1.7.1.15, 1.7.1.4), encoded by PP_1705 and PP_1706.
- Nicotinamide adenine dinucleotide phosphate reduced + 2 Nitric oxide NO + 2 O2 -> H + NADP+ + 2 Nitrate in the cytosol. nitric oxide dioxygenase (EC 1.14.12.17), encoded by PP_0808.

Genes: PP_0808, PP_1703, PP_1705, PP_1706

Subsystem: Nitrogen Metabolism